Lactobacillus plantarum 4_3 (Tjmoutinho/Lactobacillus): Reactions with no subsystem (part 2 of 2)
Organism: Lactiplantibacillus plantarum 4_3
288 reactions and 251 genes.

144. 14-methyl-3-hydroxy-hexa-decanoyl-ACP hydro-lyase (rxn05381_c), EC 4.2.1.0
   14-methyl-3-hydroxy-hexa-decanoyl-ACP => H2O + 14-methyl-trans-hexa-dec-2-enoyl-ACP  (cytosol)

145. 14-methyl-trans-hexa-dec-2-enoyl-ACP:NAD+ oxidoreductase (A-specific) (rxn05438_c), EC 1.3.1.0
   NADH + H+ + 14-methyl-trans-hexa-dec-2-enoyl-ACP => NAD + 14-methyl-hexa-decanoyl-ACP  (cytosol)
   Genes: 1382366_._3_._peg_._2308

146. DNA replication (rxn13783_c)
   => DNA replication  (cytosol)
   Genes: 1382366_._3_._peg_._1462 and 1382366_._3_._peg_._1468 and 1382366_._3_._peg_._1555 and 1382366_._3_._peg_._2119 and 1382366_._3_._peg_._2126 and 1382366_._3_._peg_._2127 and 1382366_._3_._peg_._2136 and 1382366_._3_._peg_._2162 and 1382366_._3_._peg_._2169 and 1382366_._3_._peg_._2170 and 1382366_._3_._peg_._2350 and 1382366_._3_._peg_._2366 and 1382366_._3_._peg_._3083 and 1382366_._3_._peg_._3123 and 1382366_._3_._peg_._395 and 1382366_._3_._peg_._396 and 1382366_._3_._peg_._399 and 1382366_._3_._peg_._400 and 1382366_._3_._peg_._402

147. ATP:guanidinoethyyl-methyl-phosphate phosphotransferase (rxn03046_c), EC 2.7.3.7
   ATP + Guanidinoethyl methyl phosphate <=> ADP + H+ + N'-Phosphoguanidinoethyl methyl phosphate  (cytosol)
   Genes: 1382366_._3_._peg_._2793

148. ATP:D-ribose-5-phosphate 1-phosphotransferase (rxn00771_c), EC 2.7.1.18
   ATP + H+ + ribose-5-phosphate <=> ADP + Ribose 1,5-bisphosphate  (cytosol)
   Genes: 1382366_._3_._peg_._1286

149. isopentadecanoyl-lipoteichoic acid synthesis (n=24), linked, glucose substituted (rxn10304_c), EC 2.4.1.52
   24 UDP-glucose + Isopentadecanoyllipoteichoic acid (n=24), linked, unsubstituted <=> 24 UDP + Isopentadecanoyllipoteichoic acid (n=24), linked, glucose substituted  (cytosol)
   Genes: 1382366_._3_._peg_._2929 or 1382366_._3_._peg_._2936 or 1382366_._3_._peg_._2937 or 1382366_._3_._peg_._2938 or 1382366_._3_._peg_._2939

150. isohexadecanoyl-phosphatidate cytidylyltransferase (rxn10225_c), EC 2.7.7.41
   CTP + 1,2-diisohexadecanoyl-sn-glycerol 3-phosphate <=> PPi + H+ + CDP-1,2-diisohexadecanoylglycerol  (cytosol)
   Genes: 1382366_._3_._peg_._2003

151. rxn03463 (rxn03463_c), EC 2.4.99.8
   CMP-N-acetylneuraminate + GT1a <=> CMP + H+ + GQ1  (cytosol)
   Genes: 1382366_._3_._peg_._2378

152. Acylneuraminyl hydrolase (rxn03465_c), EC 3.2.1.18
   Neu5Ac + GT1b <=> H2O + GQ1  (cytosol)
   Genes: 1382366_._3_._peg_._1406

153. Lactose galactohydrolase (rxn00816_c), EC 3.2.1.108, 3.2.1.23
   H2O + LACT <=> D-Glucose + Galactose  (cytosol)
   Genes: 1382366_._3_._peg_._563 or 1382366_._3_._peg_._576 or 1382366_._3_._peg_._562 or 1382366_._3_._peg_._576

154. Maltodextrin glucosidase (maltopentaose) (rxn08934_c)
   H2O + Maltopentaose <=> D-Glucose + Maltotetraose  (cytosol)
   Genes: 1382366_._3_._peg_._1405 or 1382366_._3_._peg_._1974 or 1382366_._3_._peg_._820 or 1382366_._3_._peg_._834 or 1382366_._3_._peg_._837

155. Maltodextrin glucosidase (maltohexaose) (rxn08935_c)
   H2O + Maltohexaose <=> D-Glucose + Maltopentaose  (cytosol)
   Genes: 1382366_._3_._peg_._1405 or 1382366_._3_._peg_._1974 or 1382366_._3_._peg_._820 or 1382366_._3_._peg_._834 or 1382366_._3_._peg_._837

156. Maltodextrin glucosidase (maltotetraose) (rxn08933_c)
   H2O + Maltotetraose <=> D-Glucose + Amylotriose  (cytosol)
   Genes: 1382366_._3_._peg_._1405 or 1382366_._3_._peg_._1974 or 1382366_._3_._peg_._820 or 1382366_._3_._peg_._834 or 1382366_._3_._peg_._837

157. D-glucose aldose-ketose-isomerase (rxn00223_c), EC 5.3.1.5
   D-Glucose <=> D-Fructose  (cytosol)
   Genes: 1382366_._3_._peg_._1438 or 1382366_._3_._peg_._2836

158. ATP:D-fructose 6-phosphotransferase (rxn00547_c), EC 2.7.1.1, 2.7.1.4
   ATP + D-Fructose <=> ADP + H+ + D-fructose-6-phosphate  (cytosol)
   Genes: 1382366_._3_._peg_._1413 or 1382366_._3_._peg_._311 or 1382366_._3_._peg_._830

159. ITP:D-fructose-6-phosphate 1-phosphotransferase (rxn00557_c), EC 2.7.1.11
   ITP + D-fructose-6-phosphate <=> H+ + IDP + D-fructose-1,6-bisphosphate  (cytosol)
   Genes: 1382366_._3_._peg_._1659 or 1382366_._3_._peg_._2954

160. UTP:D-fructose-6-phosphate 1-phosphotransferase (rxn00556_c), EC 2.7.1.11
   UTP + D-fructose-6-phosphate <=> UDP + H+ + D-fructose-1,6-bisphosphate  (cytosol)
   Genes: 1382366_._3_._peg_._1659 or 1382366_._3_._peg_._2954

161. ADP:D-fructose-6-phosphate 1-phosphotransferase (rxn04043_c), EC 2.7.1.146
   ADP + D-fructose-6-phosphate <=> AMP + 2 H+ + D-fructose-1,6-bisphosphate  (cytosol)
   Genes: 1382366_._3_._peg_._1435 or 1382366_._3_._peg_._997

162. CTP:D-fructose-6-phosphate 1-phosphotransferase (rxn00554_c), EC 2.7.1.11
   CTP + D-fructose-6-phosphate <=> H+ + CDP + D-fructose-1,6-bisphosphate  (cytosol)
   Genes: 1382366_._3_._peg_._1659 or 1382366_._3_._peg_._2954

163. D-Mannitol-1-phosphate:NAD+ 5-oxidoreductase (rxn00546_c), EC 1.1.1.17
   NAD + D-mannitol-1-phosphate <=> NADH + H+ + D-fructose-6-phosphate  (cytosol)
   Genes: 1382366_._3_._peg_._82 or 1382366_._3_._peg_._82

164. D-mannose-6-phosphate aldose-ketose-isomerase (rxn00559_c), EC 5.3.1.8
   D-mannose-6-phosphate <=> D-fructose-6-phosphate  (cytosol)
   Genes: 1382366_._3_._peg_._1289

165. D-glucose-6-phosphate aldose-ketose-isomerase (rxn00558_c), EC 5.3.1.9
   D-glucose-6-phosphate <=> D-fructose-6-phosphate  (cytosol)
   Genes: 1382366_._3_._peg_._2836

166. Maltodextrin glucosidase (maltoheptaose) (rxn08936_c)
   H2O + Maltoheptaose <=> D-Glucose + Maltohexaose  (cytosol)
   Genes: 1382366_._3_._peg_._1405 or 1382366_._3_._peg_._1974 or 1382366_._3_._peg_._820 or 1382366_._3_._peg_._834 or 1382366_._3_._peg_._837

167. beta-glucosidase (methyl-alpha-D-glucoside) (rxn09978_c), EC 3.2.1.21
   H2O + alpha-Methyl-D-glucoside <=> D-Glucose + Methanol  (cytosol)
   Genes: 1382366_._3_._peg_._1406

168. beta-glucosidase (rxn09979_c), EC 3.2.1.21
   H2O + beta-Methylglucoside <=> D-Glucose + Methanol  (cytosol)
   Genes: 1382366_._3_._peg_._1406

169. Gal-beta1->3GalNAc-beta1->4Gal-beta1->4Glc-beta1->1'Cer galactohydrolase (rxn03462_c), EC 3.2.1.23
   H2O + GA1 <=> Galactose + GA2  (cytosol)
   Genes: 1382366_._3_._peg_._576

170. rxn06752 (rxn06752_c), EC 3.2.1.18
   H2O + GM2 <=> Neu5Ac + GA2  (cytosol)
   Genes: 1382366_._3_._peg_._1406

171. rxn06394 (rxn06394_c), EC 3.2.1.18
   Neu5Ac + LacCer <=> H2O + GM3  (cytosol)
   Genes: 1382366_._3_._peg_._1406

172. rxn03467 (rxn03467_c), EC 3.2.1.18
   H2O + GT1b <=> Neu5Ac + GD1b  (cytosol)
   Genes: 1382366_._3_._peg_._1406

173. rxn06760 (rxn06760_c), EC 3.2.1.18
   Neu5Ac + GM1 <=> H2O + GD1a  (cytosol)
   Genes: 1382366_._3_._peg_._1406

174. rxn03185 (rxn03185_c), EC 2.4.99.8
   CMP-N-acetylneuraminate + GD1a <=> CMP + H+ + GT1b  (cytosol)
   Genes: 1382366_._3_._peg_._2378

175. rxn06759 (rxn06759_c), EC 2.4.99.8
   CMP-N-acetylneuraminate + GM1 <=> CMP + H+ + GD1b  (cytosol)
   Genes: 1382366_._3_._peg_._2378

176. ATP:nucleoside-phosphate phosphotransferase (rxn05814_c), EC 2.7.4.4
   ATP + Nucleoside phosphate <=> ADP + NDP  (cytosol)
   Genes: 1382366_._3_._peg_._2369

177. myristoyl-lipoteichoic acid synthesis (n=24), unlinked, D-alanine substituted (rxn10317_c)
   24 ATP + 24 D-Alanine + Myristoyllipoteichoic acid (n=24), linked, unsubstituted => 24 PPi + 24 AMP + 50 H+ + Myristoyllipoteichoic acid (n=24), linked, D-alanine substituted  (cytosol)
   Genes: 1382366_._3_._peg_._2033

178. L-Serine hydro-lyase (adding homocysteine) (rxn00953_c), EC 4.2.1.22
   L-Serine + Homocysteine <=> H2O + Cystathionine  (cytosol)
   Genes: 1382366_._3_._peg_._100 or 1382366_._3_._peg_._100

179. CDP-diacylglycerol synthetase (n-C14:1) (rxn08308_c), EC 2.7.7.41
   CTP + 1,2-ditetradec-7-enoyl-sn-glycerol 3-phosphate <=> PPi + H+ + CDP-1,2-ditetradec-7-enoylglycerol  (cytosol)
   Genes: 1382366_._3_._peg_._2003

180. NADH dehydrogenase (menaquinone-8 & 0 protons) (rxn08971_c), EC 1.6.5.3
   NADH + H+ + Menaquinone 8 => NAD + Menaquinol 8  (cytosol)
   Genes: 1382366_._3_._peg_._1059

181. quinone reductase (rxn08976_c), EC 1.6.5.2, 1.6.5.3
   NADH + H+ + 2-Demethylmenaquinone 8 => NAD + 2-Demethylmenaquinol 8  (cytosol)
   Genes: 1382366_._3_._peg_._1059

182. rxn02687 (rxn02687_c), EC 1.1.1.379, 1.2.1.-
   NAD + (R)-Mandelate <=> NADH + H+ + Benzoylformate  (cytosol)
   Genes: 1382366_._3_._peg_._1742

183. ATP:sedoheptulose 1-phosphotransferase (rxn02703_c), EC 2.7.1.3
   ATP + Volemulose <=> ADP + Sedoheptulose 1-phosphate  (cytosol)
   Genes: 1382366_._3_._peg_._2737

184. reduced-riboflavin:NAD+ oxidoreductase (rxn08521_c), EC 1.5.1.30, 1.5.1.41
   NADH + 2 H+ + Riboflavin <=> NAD + Reduced riboflavin  (cytosol)
   Genes: 1382366_._3_._peg_._2381

185. 2-Acetolactate carboxy-lyase (rxn02113_c), EC 4.1.1.5
   H+ + ALCTT => CO2 + ACTN  (cytosol)
   Genes: 1382366_._3_._peg_._2023

186. NAD kinase (dTTP) (rxn10060_c), EC 2.7.1.23
   NAD + TTP <=> NADP + H+ + dTDP  (cytosol)
   Genes: 1382366_._3_._peg_._2853

187. methionyl aminopeptidase (rxn12638_c)
   H2O + gly-pro-L => Glycine + L-Proline  (cytosol)
   Genes: 1382366_._3_._peg_._101 or 1382366_._3_._peg_._2385

188. isotetradecanoyl-phosphatidate cytidylyltransferase (rxn10222_c), EC 2.7.7.41
   CTP + 1,2-diisotetradecanoyl-sn-glycerol 3-phosphate <=> PPi + H+ + CDP-1,2-diisotetradecanoylglycerol  (cytosol)
   Genes: 1382366_._3_._peg_._2003

189. lactate oxidation (rxn08792_c), EC 1.1.2.3
   L-Lactate + Ubiquinone-8 => Pyruvate + Ubiquinol-8  (cytosol)
   Genes: 1382366_._3_._peg_._1094 or 1382366_._3_._peg_._1260 or 1382366_._3_._peg_._1589 or 1382366_._3_._peg_._1697 or 1382366_._3_._peg_._2488

190. 2-Acetolactate pyruvate-lyase (carboxylating) (rxn02185_c), EC 2.2.1.6
   TPP + ALCTT <=> Pyruvate + 2-Hydroxyethyl-ThPP  (cytosol)
   Genes: 1382366_._3_._peg_._1664

191. Biuret amidohydrolase (rxn03848_c), EC 3.5.1.84
   H2O + H+ + Biuret <=> CO2 + NH3 + Urea  (cytosol)
   Genes: 1382366_._3_._peg_._2602 or 1382366_._3_._peg_._2910

192. D-ribose aldose-ketose-isomerase (rxn00798_c), EC 5.3.1.20
   D-Ribose <=> D-Ribulose  (cytosol)
   Genes: 1382366_._3_._peg_._2331

193. isopentadecanoyl-lipoteichoic acid synthesis (n=24), unlinked, D-alanine substituted (rxn10322_c)
   24 ATP + 24 D-Alanine + Isopentadecanoyllipoteichoic acid (n=24), linked, unsubstituted => 24 PPi + 24 AMP + 48 H+ + Isopentadecanoyllipoteichoic acid (n=24), linked, D-alanine substituted  (cytosol)
   Genes: 1382366_._3_._peg_._2033

194. 14-methyl-trans-pentadec-2-enoyl-ACP:NAD+ oxidoreductase (A-specific) (rxn05450_c), EC 1.3.1.0
   NADH + H+ + 14-methyl-trans-pentadec-2-enoyl-ACP => NAD + 14-methyl-pentadecanoyl-ACP  (cytosol)
   Genes: 1382366_._3_._peg_._2308

195. Undecaprenyl-diphospho-N-acetylmuramoyl-(N-acetylglucosamine)- (rxn03406_c), EC 6.3.1.2
   ATP + NH3 + Undecaprenyl-diphospho-N-acetylmuramoyl-(N-acetylglucosamine)-L-alanyl-D-glutamyl-L-lysyl-D-alanyl-D-alanine => ADP + Phosphate + H+ + Undecaprenyl-diphospho-N-acetylmuramoyl-(N-acetylglucosamine)-L-alanyl-D-glutaminyl-L-lysyl-D-alanyl-D-alanine  (cytosol)
   Genes: 1382366_._3_._peg_._2397

196. 10-methyl-trans-undec-2-enoyl-ACP:NAD+ oxidoreductase (A-specific) (rxn05448_c), EC 1.3.1.0
   NADH + H+ + 10-methyl-trans-undec-2-enoyl-ACP => NAD + 10-methyl-undecanoyl-ACP  (cytosol)
   Genes: 1382366_._3_._peg_._2308

197. 10-methyl-undecanoyl-ACP:malonyl-[acyl-carrier-protein] C-acyltransferase (decarboxylating) (rxn05425_c), EC 2.3.1.0
   Malonyl-acyl-carrierprotein- + 10-methyl-undecanoyl-ACP => CO2 + ACP + 12-methyl-3-oxo-tridecanoyl-ACP  (cytosol)
   Genes: (1382366_._3_._peg_._1508 or 1382366_._3_._peg_._2318) and 1382366_._3_._peg_._2314

198. 6-methyl-trans-hept-2-enoyl-ACP:NAD+ oxidoreductase (A-specific) (rxn05446_c), EC 1.3.1.0
   NADH + H+ + 6-methyl-trans-hept-2-enoyl-ACP => NAD + 6-methyl-heptanoyl-ACP  (cytosol)
   Genes: 1382366_._3_._peg_._2308

199. 6-methyl-heptanoyl-ACP:malonyl-[acyl-carrier-protein] C-acyltransferase (decarboxylating) (rxn05417_c), EC 2.3.1.0
   Malonyl-acyl-carrierprotein- + 6-methyl-heptanoyl-ACP => CO2 + ACP + 8-methyl-3-oxo-nonanoyl-ACP  (cytosol)
   Genes: (1382366_._3_._peg_._1508 or 1382366_._3_._peg_._2318) and 1382366_._3_._peg_._2314

200. guanylate kinase (GMP:dATP) (rxn09562_c)
   H+ + dATP + GMP <=> GDP + dADP  (cytosol)
   Genes: 1382366_._3_._peg_._2369

201. rxn03282 (rxn03282_c), EC 1.1.1.1
   NAD + 5beta-Cholestane-3alpha,7alpha,26-triol <=> NADH + H+ + 3alpha,7alpha-Dihydroxy-5beta-cholestan-26-al  (cytosol)
   Genes: 1382366_._3_._peg_._1075 or 1382366_._3_._peg_._1442 or 1382366_._3_._peg_._2323 or 1382366_._3_._peg_._2645 or 1382366_._3_._peg_._703

202. Isomaltose 6-alpha-D-glucanohydrolase (rxn01259_c), EC 3.2.1.10
   H2O + Brachiose => 2 D-Glucose  (cytosol)
   Genes: 1382366_._3_._peg_._1405 or 1382366_._3_._peg_._1974 or 1382366_._3_._peg_._820 or 1382366_._3_._peg_._834 or 1382366_._3_._peg_._837

203. RNA transcription (rxn13784_c)
   => RNA transcription  (cytosol)
   Genes: 1382366_._3_._peg_._1621 and 1382366_._3_._peg_._1652 and 1382366_._3_._peg_._1653 and 1382366_._3_._peg_._2010 and 1382366_._3_._peg_._2065 and 1382366_._3_._peg_._2351 and 1382366_._3_._peg_._393 and 1382366_._3_._peg_._424 and 1382366_._3_._peg_._425

204. farnesyl-diphosphate:farnesyl-diphosphate farnesyltransferase (4,4'-diapophytoene forming) (rxn11684_c), EC 2.5.1.96
   2 PPi + 2 H+ + Dehydrosqualene => 2 Farnesyldiphosphate  (cytosol)
   Genes: 1382366_._3_._peg_._338

205. N-Methylhexanamide amidohydrolase (rxn02584_c), EC 3.5.1.39
   H2O + N-Methylhexanamide <=> Methanamine + Hexanoate  (cytosol)
   Genes: 1382366_._3_._peg_._1220

206. CDP-diacylglycerol synthetase (n-C12:0) (rxn08306_c), EC 2.7.7.41
   CTP + 1,2-didodecanoyl-sn-glycerol 3-phosphate <=> PPi + H+ + CDP-1,2-didodecanoylglycerol  (cytosol)
   Genes: 1382366_._3_._peg_._2003

207. alpha-D-Hexose 1-phosphate 1,6-phosphomutase (rxn02379_c), EC 5.4.2.2
   alpha-D-Hexose 1-phosphate <=> alpha-D-Hexose 6-phosphate  (cytosol)
   Genes: 1382366_._3_._peg_._419 or 1382366_._3_._peg_._446

208. aldehyde dehydrogenase (aminoacetaldehyde, NAD) (rxn05735_c)
   H2O + NAD + Aminoacetaldehyde => NADH + Glycine + 2 H+  (cytosol)
   Genes: 1382366_._3_._peg_._432

209. Acetyl-CoA:maltose O-acetyltransferase (rxn01133_c), EC 2.3.1.79
   Acetyl-CoA + Maltose => CoA + Acetyl-maltose  (cytosol)
   Genes: 1382366_._3_._peg_._18

210. isotetradecanoyl-lipoteichoic acid synthesis (n=24), unlinked, D-alanine substituted (rxn10321_c)
   24 ATP + 24 D-Alanine + Isotetradecanoyllipoteichoic acid (n=24), linked, unsubstituted => 24 PPi + 24 AMP + 48 H+ + Isotetradecanoyllipoteichoic acid (n=24), linked, D-alanine substituted  (cytosol)
   Genes: 1382366_._3_._peg_._2033

211. aminopeptidase (rxn12643_c), EC 3.4.13.18
   H2O + Ala-Leu => L-Alanine + L-Leucine  (cytosol)
   Genes: 1382366_._3_._peg_._101 or 1382366_._3_._peg_._2385

212. Secondary_alcohol:NAD+ oxidoreductase (rxn05872_c), EC 1.1.1.1
   NAD + Secondary alcohol <=> NADH + H+ + Ketone  (cytosol)
   Genes: 1382366_._3_._peg_._1075 or 1382366_._3_._peg_._1442 or 1382366_._3_._peg_._2323 or 1382366_._3_._peg_._2645 or 1382366_._3_._peg_._703

213. myristoyl-lipoteichoic acid synthesis (n=24), linked, glucose substituted (rxn10299_c), EC 2.4.1.52
   24 UDP-glucose + Myristoyllipoteichoic acid (n=24), linked, unsubstituted <=> 24 UDP + Myristoyllipoteichoic acid (n=24), linked, glucose substituted  (cytosol)
   Genes: 1382366_._3_._peg_._2929 or 1382366_._3_._peg_._2936 or 1382366_._3_._peg_._2937 or 1382366_._3_._peg_._2938 or 1382366_._3_._peg_._2939

214. Protein biosynthesis (rxn13782_c)
   => Protein biosynthesis  (cytosol)
   Genes: (1382366_._3_._peg_._156 or 1382366_._3_._peg_._1658) and (1382366_._3_._peg_._1633 or 1382366_._3_._peg_._2859) and (1382366_._3_._peg_._2254 or 1382366_._3_._peg_._2692) and 1382366_._3_._peg_._1021 and 1382366_._3_._peg_._1237 and 1382366_._3_._peg_._1245 and 1382366_._3_._peg_._1479 and 1382366_._3_._peg_._148 and 1382366_._3_._peg_._1480 and 1382366_._3_._peg_._1485 and 1382366_._3_._peg_._1490 and 1382366_._3_._peg_._1491 and 1382366_._3_._peg_._1550 and 1382366_._3_._peg_._1551 and 1382366_._3_._peg_._1552 and 1382366_._3_._peg_._1607 and 1382366_._3_._peg_._1608 and 1382366_._3_._peg_._1620 and 1382366_._3_._peg_._1622 and 1382366_._3_._peg_._1623 and 1382366_._3_._peg_._1627 and 1382366_._3_._peg_._1628 and 1382366_._3_._peg_._1629 and 1382366_._3_._peg_._1630 and 1382366_._3_._peg_._1631 and 1382366_._3_._peg_._1632 and 1382366_._3_._peg_._1634 and 1382366_._3_._peg_._1635 and 1382366_._3_._peg_._1636 and 1382366_._3_._peg_._1637 and 1382366_._3_._peg_._1638 and 1382366_._3_._peg_._1639 and 1382366_._3_._peg_._1640 and 1382366_._3_._peg_._1641 and 1382366_._3_._peg_._1642 and 1382366_._3_._peg_._1643 and 1382366_._3_._peg_._1644 and 1382366_._3_._peg_._1645 and 1382366_._3_._peg_._1646 and 1382366_._3_._peg_._1647 and 1382366_._3_._peg_._1649 and 1382366_._3_._peg_._1650 and 1382366_._3_._peg_._1685 and 1382366_._3_._peg_._1690 and 1382366_._3_._peg_._185 and 1382366_._3_._peg_._1998 and 1382366_._3_._peg_._204 and 1382366_._3_._peg_._2046 and 1382366_._3_._peg_._2047 and 1382366_._3_._peg_._2054 and 1382366_._3_._peg_._2062 and 1382366_._3_._peg_._2063 and 1382366_._3_._peg_._2342 and 1382366_._3_._peg_._2346 and 1382366_._3_._peg_._2357 and 1382366_._3_._peg_._2365 and 1382366_._3_._peg_._2386 and 1382366_._3_._peg_._2388 and 1382366_._3_._peg_._2416 and 1382366_._3_._peg_._2417 and 1382366_._3_._peg_._2536 and 1382366_._3_._peg_._2882 and 1382366_._3_._peg_._2943 and 1382366_._3_._peg_._2997 and 1382366_._3_._peg_._3084 and 1382366_._3_._peg_._3086 and 1382366_._3_._peg_._3087 and 1382366_._3_._peg_._3124 and 1382366_._3_._peg_._3125 and 1382366_._3_._peg_._394 and 1382366_._3_._peg_._401 and 1382366_._3_._peg_._403 and 1382366_._3_._peg_._405

215. aldehyde dehydrogenase (glyoxylate, NAD) (rxn05734_c)
   H2O + NAD + Glyoxalate <=> NADH + 2 H+ + Oxalate  (cytosol)
   Genes: 1382366_._3_._peg_._432

216. CDP-diacylglycerol synthetase (n-C16:1) (rxn08310_c), EC 2.7.7.41
   CTP + 1,2-dihexadec-9-enoyl-sn-glycerol 3-phosphate <=> PPi + H+ + CDP-1,2-dihexadec-9-enoylglycerol  (cytosol)
   Genes: 1382366_._3_._peg_._2003

217. anteisopentadecanoyl-phosphatidate cytidylyltransferase (rxn10224_c), EC 2.7.7.41
   CTP + 1,2-dianteisopentadecanoyl-sn-glycerol 3-phosphate <=> PPi + H+ + CDP-1,2-dianteisopentadecanoylglycerol  (cytosol)
   Genes: 1382366_._3_._peg_._2003

218. palmitoyl-lipoteichoic acid synthesis (n=24), unlinked, D-alanine substituted (rxn10316_c)
   24 ATP + 24 D-Alanine + Palmitoyllipoteichoic acid (n=24), linked, unsubstituted => 24 PPi + 24 AMP + 48 H+ + Palmitoyllipoteichoic acid (n=24), linked, D-alanine substituted  (cytosol)
   Genes: 1382366_._3_._peg_._2033

219. isohexadecanoyl-lipoteichoic acid synthesis (n=24), unlinked, D-alanine substituted (rxn10324_c)
   24 ATP + 24 D-Alanine + Isohexadecanoyllipoteichoic acid (n=24), linked, unsubstituted => 24 PPi + 24 AMP + 48 H+ + Isohexadecanoyllipoteichoic acid (n=24), linked, D-alanine substituted  (cytosol)
   Genes: 1382366_._3_._peg_._2033

220. Maltodextrin glucosidase (dextrin) (rxn09989_c)
   5 H2O + Dextrin => 6 D-Glucose  (cytosol)
   Genes: 1382366_._3_._peg_._1405 or 1382366_._3_._peg_._1974 or 1382366_._3_._peg_._820 or 1382366_._3_._peg_._834 or 1382366_._3_._peg_._837

221. anteisopentadecanoyl-lipoteichoic acid synthesis (n=24), linked, glucose substituted (rxn10305_c), EC 2.4.1.52
   24 UDP-glucose + Anteisopentadecanoyllipoteichoic acid (n=24), linked, unsubstituted <=> 24 UDP + Anteisopentadecanoyllipoteichoic acid (n=24), linked, glucose substituted  (cytosol)
   Genes: 1382366_._3_._peg_._2929 or 1382366_._3_._peg_._2936 or 1382366_._3_._peg_._2937 or 1382366_._3_._peg_._2938 or 1382366_._3_._peg_._2939

222. UDPglucosamine 4-epimerase (rxn02737_c), EC 5.1.3.16
   UDP-glucosamine <=> UDP-galactosamine  (cytosol)
   Genes: 1382366_._3_._peg_._1193 or 1382366_._3_._peg_._1458 or 1382366_._3_._peg_._3143 or 1382366_._3_._peg_._565

223. Arbutin 6-phosphate glucohydrolase (rxn08025_c), EC 3.2.1.86
   H2O + Arbutin-6P <=> D-glucose-6-phosphate + Quinol  (cytosol)
   Genes: 1382366_._3_._peg_._1397 or 1382366_._3_._peg_._1901 or 1382366_._3_._peg_._1902 or 1382366_._3_._peg_._198 or 1382366_._3_._peg_._3007 or 1382366_._3_._peg_._536 or 1382366_._3_._peg_._54 or 1382366_._3_._peg_._55 or 1382366_._3_._peg_._609 or 1382366_._3_._peg_._738

224. trehalose 6-phosphate:phosphate b-D-glucosyltransferase (rxn04020_c), EC 2.4.1.216
   Phosphate + Trehalose 6-phosphate <=> D-glucose-6-phosphate + beta-D-Glucose 1-phosphate  (cytosol)
   Genes: 1382366_._3_._peg_._420

225. 6-phospho-beta-glucosidase (rxn09992_c)
   H2O + Salicin-6P => D-glucose-6-phosphate + Saligenin  (cytosol)
   Genes: 1382366_._3_._peg_._1397 or 1382366_._3_._peg_._1901 or 1382366_._3_._peg_._1902 or 1382366_._3_._peg_._198 or 1382366_._3_._peg_._3007 or 1382366_._3_._peg_._536 or 1382366_._3_._peg_._54 or 1382366_._3_._peg_._55 or 1382366_._3_._peg_._609 or 1382366_._3_._peg_._738

226. citrate oxaloacetate-lyase (forming acetate from the pro-S carboxymethyl group of citrate) (rxn00265_c), EC 4.1.3.6
   Citrate <=> Acetate + Oxaloacetate  (cytosol)
   Genes: 1382366_._3_._peg_._1583 or 1382366_._3_._peg_._1582 or 1382366_._3_._peg_._1584

227. ATP:erythritol 4-phosphotransferase (rxn01754_c), EC 2.7.1.27
   ATP + Phycite <=> ADP + D-Erythritol 4-phosphate  (cytosol)
   Genes: 1382366_._3_._peg_._2800 or 1382366_._3_._peg_._879

228. 3-Oxooctodecanoyl-ACP:malonyl-[acyl-carrier-protein] C-acyltransferase (decarboxylating) (rxn05460_c), EC 2.3.1.0
   hexadecanoyl-acp + Malonyl-acyl-carrierprotein- => CO2 + ACP + 3-Oxooctodecanoyl-ACP  (cytosol)
   Genes: (1382366_._3_._peg_._1508 or 1382366_._3_._peg_._2318) and 1382366_._3_._peg_._2314

229. rxn04132 (rxn04132_c)
   H2O + 5-Hydroxyisourate => CO2 + H+ + (R)-Allantoin  (cytosol)

230. L-Lactate dehydrogenase (menaquinone) (rxn08793_c), EC 1.1.2.3
   L-Lactate + Menaquinone 8 => Pyruvate + Menaquinol 8  (cytosol)
   Genes: 1382366_._3_._peg_._1094 or 1382366_._3_._peg_._1260 or 1382366_._3_._peg_._1589 or 1382366_._3_._peg_._1697 or 1382366_._3_._peg_._2488

231. anteisopentadecanoyl-lipoteichoic acid synthesis (n=24), unlinked, D-alanine substituted (rxn10323_c)
   24 ATP + 24 D-Alanine + Anteisopentadecanoyllipoteichoic acid (n=24), linked, unsubstituted => 24 PPi + 24 AMP + 47 H+ + Anteisopentadecanoyllipoteichoic acid (n=24), linked, D-alanine substituted  (cytosol)
   Genes: 1382366_._3_._peg_._2033

232. Se-Adenosylselenohomocysteine hydrolase (rxn03378_c), EC 3.3.1.1
   H2O + Se-Adenosylselenohomocysteine <=> Adenosine + Selenohomocysteine  (cytosol)
   Genes: 1382366_._3_._peg_._2328

233. L-Serine hydro-lyase (adding homocysteine) (rxn03380_c), EC 4.2.1.22
   L-Serine + Selenohomocysteine <=> H2O + Selenocystathionine  (cytosol)
   Genes: 1382366_._3_._peg_._100

234. ATP:protein-L-histidine N(pi)-phosphotransferase (rxn06197_c), EC 2.7.13.1
   ATP + Protein histidine <=> ADP + H+ + Protein N-pros-phosphohistidine  (cytosol)
   Genes: 1382366_._3_._peg_._1056 or 1382366_._3_._peg_._64 or 1382366_._3_._peg_._988

235. isotetradecanoyl-lipoteichoic acid synthesis (n=24), linked, glucose substituted (rxn10303_c), EC 2.4.1.52
   24 UDP-glucose + Isotetradecanoyllipoteichoic acid (n=24), linked, unsubstituted <=> 24 UDP + Isotetradecanoyllipoteichoic acid (n=24), linked, glucose substituted  (cytosol)
   Genes: 1382366_._3_._peg_._2929 or 1382366_._3_._peg_._2936 or 1382366_._3_._peg_._2937 or 1382366_._3_._peg_._2938 or 1382366_._3_._peg_._2939

236. CDP-diacylglycerol synthetase (n-C18:1) (rxn08312_c), EC 2.7.7.41
   CTP + 1,2-dioctadec-11-enoyl-sn-glycerol 3-phosphate <=> PPi + H+ + CDP-1,2-dioctadec-11-enoylglycerol  (cytosol)
   Genes: 1382366_._3_._peg_._2003

237. rxn06750 (rxn06750_c), EC 2.4.99.8
   CMP-N-acetylneuraminate + GM2 <=> CMP + H+ + GD2  (cytosol)
   Genes: 1382366_._3_._peg_._2378

238. CDP-diacylglycerol synthetase (n-C16:0) (rxn08309_c), EC 2.7.7.41
   CTP + 1,2-dihexadecanoyl-sn-glycerol 3-phosphate <=> PPi + H+ + CDP-1,2-dihexadecanoylglycerol  (cytosol)
   Genes: 1382366_._3_._peg_._2003

239. PPTT (rxn03892_c), EC 2.5.1.-, 2.5.1.33
   Isopentenyldiphosphate + pendp => PPi + H+ + all-trans-Hexaprenyl diphosphate  (cytosol)
   Genes: (1382366_._3_._peg_._1563 or 1382366_._3_._peg_._1619) or 1382366_._3_._peg_._1618

240. trans-hexaprenyltranstransferase (rxn03891_c), EC 2.5.1.-, 2.5.1.30
   Isopentenyldiphosphate + all-trans-Hexaprenyl diphosphate => PPi + H+ + all-trans-Heptaprenyl diphosphate  (cytosol)
   Genes: (1382366_._3_._peg_._1563 or 1382366_._3_._peg_._1619) and 1382366_._3_._peg_._1618

241. rxn12008 (rxn12008_c), EC 2.5.1.-
   Isopentenyldiphosphate + all-trans-Heptaprenyl diphosphate => PPi + H+ + Farnesylfarnesylgeraniol  (cytosol)

242. 4-methyl-trans-pent-2-enoyl-ACP:NAD+ oxidoreductase (A-specific) (rxn05445_c), EC 1.3.1.0
   NADH + H+ + 4-methyl-trans-pent-2-enoyl-ACP => NAD + 4-methyl-pentanoyl-ACP  (cytosol)
   Genes: 1382366_._3_._peg_._2308

243. 4-methyl-pentanoyl-ACP:malonyl-[acyl-carrier-protein] C-acyltransferase (decarboxylating) (rxn05413_c), EC 2.3.1.0
   Malonyl-acyl-carrierprotein- + 4-methyl-pentanoyl-ACP => CO2 + ACP + 6-methyl-3-oxo-heptanoyl-ACP  (cytosol)
   Genes: (1382366_._3_._peg_._1508 or 1382366_._3_._peg_._2318) and 1382366_._3_._peg_._2314

244. 12-methyl-trans-tridec-2-enoyl-ACP:NAD+ oxidoreductase (A-specific) (rxn05449_c), EC 1.3.1.0
   NADH + H+ + 12-methyl-trans-tridec-2-enoyl-ACP => NAD + 12-methyl-tridecanoyl-ACP  (cytosol)
   Genes: 1382366_._3_._peg_._2308

245. 12-methyl-tridecanoyl-ACP:malonyl-[acyl-carrier-protein] C-acyltransferase (decarboxylating) (rxn05429_c), EC 2.3.1.0
   Malonyl-acyl-carrierprotein- + 12-methyl-tridecanoyl-ACP => CO2 + ACP + 14-methyl-3-oxo-pentadecanoyl-ACP  (cytosol)
   Genes: (1382366_._3_._peg_._1508 or 1382366_._3_._peg_._2318) and 1382366_._3_._peg_._2314

246. [Protein]-L-serine epimerase (rxn06870_c), EC 5.1.1.16
   Protein serine <=> [Protein]-D-serine  (cytosol)
   Genes: 1382366_._3_._peg_._1013

247. ADP:D-ribose-5-phosphate adenylyltransferase (rxn00773_c), EC 2.7.7.35
   ADP + ribose-5-phosphate <=> Phosphate + ADPribose  (cytosol)
   Genes: 1382366_._3_._peg_._1154 or 1382366_._3_._peg_._2490

248. CMP-N-acetylneuraminate:alpha-N-acetylneuraminyl-2,3-beta-D-galactoside alpha-2,8-N-acetylneuraminyltransferase (rxn06728_c), EC 2.4.99.8
   CMP-N-acetylneuraminate + alpha-N-Acetylneuraminyl-2,3-beta-D-galactosyl-R <=> CMP + H+ + alpha-N-Acetylneuraminyl-2,8-alpha-N-acetylneuraminyl-2,3-beta-D- galactosyl-R  (cytosol)
   Genes: 1382366_._3_._peg_._2378

249. isohexadecanoyl-lipoteichoic acid synthesis (n=24), linked, glucose substituted (rxn10306_c), EC 2.4.1.52
   24 UDP-glucose + Isohexadecanoyllipoteichoic acid (n=24), linked, unsubstituted <=> 24 UDP + Isohexadecanoyllipoteichoic acid (n=24), linked, glucose substituted  (cytosol)
   Genes: 1382366_._3_._peg_._2929 or 1382366_._3_._peg_._2936 or 1382366_._3_._peg_._2937 or 1382366_._3_._peg_._2938 or 1382366_._3_._peg_._2939

250. Lysolecithin 2,3-acylmutase (rxn02391_c), EC 5.4.1.1
   3-Lysolecithin <=> 2-Lysolecithin  (cytosol)
   Genes: 1382366_._3_._peg_._965

251. ADP:alpha-D-aldose-1-phosphate adenylyltransferase (rxn06322_c), EC 2.7.7.36
   ADP + beta-L-Aldose 1-phosphate <=> Phosphate + H+ + ADP-aldose  (cytosol)
   Genes: 1382366_._3_._peg_._2987

252. isopentadecanoyl-phosphatidate cytidylyltransferase (rxn10223_c), EC 2.7.7.41
   CTP + 1,2-diisopentadecanoyl-sn-glycerol 3-phosphate <=> PPi + H+ + CDP-1,2-diisopentadecanoylglycerol  (cytosol)
   Genes: 1382366_._3_._peg_._2003

253. Dihydrolipoamide:NAD+ oxidoreductase (rxn01241_c), EC 1.8.1.4
   NAD + Dihydrolipoamide <=> NADH + H+ + Lipoamide  (cytosol)
   Genes: 1382366_._3_._peg_._2914

254. 6-phospho-beta-D-glucosyl-(1->4)-D-glucose 6-phosphoglucohydrolase (rxn00608_c), EC 3.2.1.86
   H2O + cellobiose 6-phoshate => D-Glucose + D-glucose-6-phosphate  (cytosol)
   Genes: (1382366_._3_._peg_._1397 or 1382366_._3_._peg_._1901 or 1382366_._3_._peg_._1902 or 1382366_._3_._peg_._198 or 1382366_._3_._peg_._3007 or 1382366_._3_._peg_._536 or 1382366_._3_._peg_._54 or 1382366_._3_._peg_._55 or 1382366_._3_._peg_._609 or 1382366_._3_._peg_._738) or (1382366_._3_._peg_._1397 or 1382366_._3_._peg_._1901 or 1382366_._3_._peg_._1902 or 1382366_._3_._peg_._198 or 1382366_._3_._peg_._3007 or 1382366_._3_._peg_._536 or 1382366_._3_._peg_._54 or 1382366_._3_._peg_._55 or 1382366_._3_._peg_._609 or 1382366_._3_._peg_._738)

255. 8-methyl-trans-non-2-enoyl-ACP:NAD+ oxidoreductase (A-specific) (rxn05447_c), EC 1.3.1.0
   NADH + H+ + 8-methyl-trans-non-2-enoyl-ACP => NAD + 8-methyl-nonanoyl-ACP  (cytosol)
   Genes: 1382366_._3_._peg_._2308

256. 8-methyl-nonanoyl-ACP:malonyl-[acyl-carrier-protein] C-acyltransferase (decarboxylating) (rxn05421_c), EC 2.3.1.0
   Malonyl-acyl-carrierprotein- + 8-methyl-nonanoyl-ACP => CO2 + ACP + 10-methyl-3-oxo-undecanoyl-ACP  (cytosol)
   Genes: (1382366_._3_._peg_._1508 or 1382366_._3_._peg_._2318) and 1382366_._3_._peg_._2314

257. Undecaprenyl-diphospho-N-acetylmuramoyl-(N-acetylglucosamine)- (rxn03409_c), EC 6.3.1.2
   ATP + NH3 + Undecaprenyl-diphospho-N-acetylmuramoyl--N-acetylglucosamine-L-ala-D-glu-meso-2-6-diaminopimeloyl-D-ala-D-ala => ADP + Phosphate + H+ + Undecaprenyl-diphospho-N-acetylmuramoyl-(N-acetylglucosamine)-L-alanyl-D-glutaminyl-meso-2,6-diaminopimeloyl-D-alanyl-D-alanine  (cytosol)
   Genes: 1382366_._3_._peg_._2397

258. adenylate kinase (Inorganic triphosphate) (rxn10052_c)
   AMP + Triphosphate <=> ADP + PPi  (cytosol)
   Genes: 1382366_._3_._peg_._1625

259. rxn04133 (rxn04133_c)
   H2O + 5-Hydroxyisourate => CO2 + H+ + Allantoin  (cytosol)

260. Acetamide amidohydrolase (rxn00231_c), EC 3.5.1.4
   H2O + Acetamide => NH3 + Acetate  (cytosol)
   Genes: 1382366_._3_._peg_._205

261. hydrogen peroxide reductase (thioredoxin) (rxn09296_c), EC 1.11.1.-
   H2O2 + trdrd => 2 H2O + trdox  (cytosol)
   Genes: Thioredoxin or Thioredoxin or Thioredoxin

262. trans-Octodec-2-enoyl-ACP:NAD+ oxidoreductase (A-specific) (rxn05464_c), EC 1.3.1.0
   NADH + H+ + trans-Octodec-2-enoyl-ACP => NAD + Octodecanoyl-ACP  (cytosol)
   Genes: 1382366_._3_._peg_._2308

263. CDP-diacylglycerol synthetase (n-C14:0) (rxn08307_c), EC 2.7.7.41
   CTP + 1,2-ditetradecanoyl-sn-glycerol 3-phosphate <=> PPi + H+ + CDP-1,2-ditetradecanoylglycerol  (cytosol)
   Genes: 1382366_._3_._peg_._2003

264. 2-dehydropantoate formaldehyde-lyase (3-methyl-2-oxobutanoate-forming) (rxn00905_c), EC 2.1.2.11, 4.1.2.12
   2-Dehydropantoate <=> Formaldehyde + 3-Methyl-2-oxobutanoate  (cytosol)
   Genes: 1382366_._3_._peg_._1852

265. formaldehyde:NAD+ oxidoreductase (mycothiol-formylating) (rxn03618_c), EC 1.2.1.-, 1.2.1.66
   NAD + Formaldehyde + Mycothiol <=> NADH + H+ + S-Formylmycothiol  (cytosol)
   Genes: 1382366_._3_._peg_._1742

266. rxn11584 (rxn11584_c), EC 3.1.8.1
   H2O + Aryl dialkyl phosphate <=> H+ + Phenol + Dialkyl phosphate  (cytosol)
   Genes: 1382366_._3_._peg_._1456

267. CDP-glycerol:poly(glycerophosphate) glycerophosphotransferase (rxn10192_c), EC 2.7.8.12
   45 CDPglycerol + N-Acetyl-beta-D-mannosaminyl-1,4-N-acetyl-D- glucosaminyldiphosphoundecaprenol => 45 CMP + 45 H+ + Prenol-45n teichoic acid  (cytosol)

268. Poly(glycerol-phosphate) alpha-glucosyltransferase (rxn10193_c), EC 2.4.1.52
   45 UDP-glucose + Prenol-45n teichoic acid <=> 45 UDP + Prenol-45n teichoic acid-glucose substituted  (cytosol)
   Genes: 1382366_._3_._peg_._2929 or 1382366_._3_._peg_._2936 or 1382366_._3_._peg_._2937 or 1382366_._3_._peg_._2938 or 1382366_._3_._peg_._2939

269. D-alanine-poly(phosphoribitol) ligase (rxn10191_c), EC 6.1.1.13
   45 ATP + 45 D-Alanine + Prenol-45n teichoic acid => 45 PPi + 45 AMP + 90 H+ + Prenol-45n teichoic acid-alanine substituted  (cytosol)
   Genes: 1382366_._3_._peg_._2030 and 1382366_._3_._peg_._2031 and 1382366_._3_._peg_._2033

270. Lysophospholipase L2 (2-acylglycerophosphoethanolamine, n-C18:0) (rxn08843_c), EC 3.1.1.5
   H+ + Glycerophosphoethanolamine + ocdca => H2O + 2-Acyl-sn-glycero-3-phosphoethanolamine (n-C18:0)  (cytosol)

271. Phospholipase A1 (phosphatidylethanolamine, n-C18:0) (periplasm) (rxn09135_c), EC 3.1.1.32
   H+ + ocdca + 2-Acyl-sn-glycero-3-phosphoethanolamine (n-C18:0) => H2O + phosphatidylethanolamine dioctadecanoyl  (cytosol)

272. 2-octaprenylphenol hydroxylase (rxn12225_c)
   O2 + 2 2-Octaprenylphenol => 2 2-Octaprenyl-6-hydroxyphenol  (cytosol)

273. TECA4S (rxn10197_c)
   H2O + 30 UDP-glucose + 30 UDP-N-acetyl-D-galactosamine => 30 UDP + 30 H+ + 30 UMP + tcam  (cytosol)

274. Lysophospholipase L1 (2-acylglycerophosphoglycerol, n-C18:0) (periplasm) (rxn08815_c), EC 3.1.1.5
   H+ + ocdca + Glycerophosphoglycerol => H2O + 1-Acyl-sn-glycero-3-phosphoglycerol octadecanoyl  (cytosol)

275. Phospholipase A2 (phosphatidylglycerol, n-C18:0) (periplasm) (rxn09163_c), EC 3.1.1.4
   H+ + ocdca + 1-Acyl-sn-glycero-3-phosphoglycerol octadecanoyl => H2O + Phosphatidylglycerol dioctadecanoyl  (cytosol)

276. stearoyl-cardiolipin synthase (rxn10336_c)
   2 Phosphatidylglycerol dioctadecanoyl => Glycerol + Stearoylcardiolipin (B. subtilis)  (cytosol)

277. Adenosine 3',5'-bisphosphate 3'-phosphohydrolase (rxn00137_c), EC 3.1.3.7
   H2O + Adenosine 3-5-bisphosphate => Phosphate + AMP  (cytosol)

278. 2-octaprenyl-6-methoxyphenol hydroxylase (rxn12224_c)
   O2 + 2-Octaprenyl-6-methoxyphenol => H2O + 2-Octaprenyl-6-methoxy-1,4-benzoquinone  (cytosol)

279. Squalene epoxidase, endoplasmic reticular (NAD) (rxn13399_c)
   H2O + NAD + Squalene 2,3-oxide => NADH + O2 + H+ + Supraene  (cytosol)

280. Methyltransferase (rxn11944_c), EC 2.1.1.-
   S-Adenosyl-L-methionine + Tetrahydropteroyltri-L-glutamate => S-Adenosyl-homocysteine + H+ + 5-Methyltetrahydropteroyltri-L-glutamate  (cytosol)
   Genes: 1382366_._3_._peg_._2157 or 1382366_._3_._peg_._2984

281. S-Adenosyl-L-methionine:unsaturated-phospholipid methyltransferase (methenylating) (rxn06372_c), EC 2.1.1.16
   S-Adenosyl-L-methionine + Phospholipid olefinic fatty acid <=> S-Adenosyl-homocysteine + H+ + Phospholipid methylene fatty acid  (cytosol)
   Genes: 1382366_._3_._peg_._868

282. S-adenosylmethione:2-demthylmenaquinone methyltransferase (menaquinone 7) (rxn13661_c)
   S-Adenosyl-homocysteine + H+ + Menaquinone 7 => S-Adenosyl-L-methionine + 2dmmq7  (cytosol)

283. 1,4-dihydroxy-2-naphthoate octaprenyltransferase (rxn05267_c)
   NADH + CO2 + PPi + H+ + 2dmmq7 => NAD + 1-4-Dihydroxy-2-naphthoate + all-trans-Heptaprenyl diphosphate  (cytosol)

284. ADP:alpha-D-aldose-1-phosphate adenylyltransferase (rxn12158_c), EC 2.7.7.36
   ADP + Glucose-1-phosphate <=> Phosphate + ADPglucose  (cytosol)
   Genes: 1382366_._3_._peg_._2987

285. glycogen synthase (ADPGlc) (rxn08615_c), EC 2.4.1.21
   ADPglucose + glycogen(n-1) <=> ADP + Glycogen  (cytosol)
   Genes: 1382366_._3_._peg_._415

286. 1,4-alpha-glucan-branching enzyme (rxn05740_c)
   Phosphate + Glycogen <=> Glucose-1-phosphate + glycogen(n-1)  (cytosol)
   Genes: 1382366_._3_._peg_._416

287. biotin-carboxyl-carrier-protein:carbon-dioxide ligase (ADP-forming) (rxn06672_c), EC 6.3.4.14
   ATP + H2CO3 + Holo-[carboxylase] <=> ADP + Phosphate + H+ + Carboxybiotin-carboxyl-carrier protein  (cytosol)
   Genes: (1382366_._3_._peg_._1083 or 1382366_._3_._peg_._2783) and (1382366_._3_._peg_._1506 or 1382366_._3_._peg_._2311)

288. Acetyl-CoA:carbon-dioxide ligase (ADP-forming) (rxn06673_c), EC 6.4.1.2
   Acetyl-CoA + Carboxybiotin-carboxyl-carrier protein => Malonyl-CoA + Holo-[carboxylase]  (cytosol)
   Genes: (1382366_._3_._peg_._1504 or 1382366_._3_._peg_._2309) and (1382366_._3_._peg_._1505 or 1382366_._3_._peg_._2310)